One subsystem of AGORA2 Escherichia coli O157 H7 str TW14588, a genome-scale metabolic model of Escherichia coli O157 H7 str TW14588, version 2.01: 7 reactions and 9 genes.

- ATP + GTP + Water + sulfate => 5-adenylyl sulfate(2-) + GDP + hydrogenphosphate + Diphosphate in the cytosol. Sulfate adenyltransferase (EC 2.7.7.4), encoded by ESCCO14588_RS11910 and ESCCO14588_RS11915. MetaNetX MNXR69878.
- 2-Oxoglutarate + O2 + Taurine => Aminoacetaldehyde + Carbon dioxide + proton + Sulfite + Succinate in the cytosol. Taurine dioxygenase (EC 1.14.11.17), encoded by ESCCO14588_RS22685. MetaNetX MNXR69939.
- 5 proton + 3 Nicotinamide adenine dinucleotide phosphate - reduced + Sulfite => 3 Water + Hydrogen sulfide + 3 Nicotinamide adenine dinucleotide phosphate in the cytosol. sulfite reductase (NADPH2) (EC 1.8.1.2), encoded by 502346.5.3644_15.peg or 502346.5.3645_14.peg.
- hydrogen cyanide + thiosulfate(2-) <=> proton + Sulfite + thiocyanate in the cytosol. Thiosulfate Sulfurtransferase (EC 2.8.1.1), encoded by ESCCO14588_RS15150. MetaNetX MNXR68599.
- Reduced FMN + O2 + Taurine => Aminoacetaldehyde + FMN + Water + proton + Sulfite in the cytosol. FMN-dependent monooxygenase taurine, encoded by ESCCO14588_RS25700. MetaNetX MNXR82821.
- Water + Phosphoadenosine phosphosulfate + Reduced thioredoxin => AMP + 2 proton + hydrogenphosphate + Sulfite + Oxidized thioredoxin in the cytosol. AMP,sulfite:thioredoxin-disulfide oxidoreductase(adenosine-5-phosphosulfate-forming) (EC 1.8.4.10), encoded by unknown gene and ESCCO14588_RS11960. MetaNetX MNXR81713.
- proton + Nicotinamide adenine dinucleotide phosphate - reduced + Oxidized thioredoxin <=> Nicotinamide adenine dinucleotide phosphate + Reduced thioredoxin in the cytosol. Thioredoxin reductase (EC 1.8.1.9), encoded by ESCCO14588_RS25475. MetaNetX MNXR84310.

Subsystem: Sulfur metabolism